AGORA 1.03 Pseudomonas monteilii QM: Tryptophan metabolism
Organism: Pseudomonas monteilii QM
13 reactions and 15 genes.

1. 5-Hydroxy-L-Tryptophan Decarboxy-Lyase, EC 4.1.1.28
   5-hydroxy-L-tryptophan + H+ → CO2 + serotonin(1+)  (cytosol)
   Genes: g.24403.CDS.2911

2. 5-Hydroxykynurenamine Decarboxy-Lyase, EC 4.1.1.28
   5-hydroxykynurenine + H+ → 5-Hydroxykynurenamine + CO2  (cytosol)
   Genes: g.24403.CDS.2911

3. Acetyl Coenzyme A C-Acetyltransferase, EC 2.3.1.9
   2 Acetyl-CoA ⇌ Acetoacetyl-CoA + CoA  (cytosol)
   Genes: ((g.24403.CDS.4976 or g.24403.CDS.438 or g.24403.CDS.4947 or g.24403.CDS.4773)) or ((g.24403.CDS.438 or g.24403.CDS.2225 or g.24403.CDS.4976 or g.24403.CDS.4773 or g.24403.CDS.4947))

4. anthranilate synthase, EC 4.1.3.27
   chorismate + L-glutamine → anthranilate + L-glutamate(1-) + H+ + pyruvate  (cytosol)
   Genes: 1123524.3.peg.5100 or 1123524.3.peg.5102

5. anthranilate phosphoribosyltransferase, EC 2.4.2.18
   anthranilate + 5-Phospho-alpha-D-ribose 1-diphosphate → Diphosphate + N-(5-Phospho-D-ribosyl)anthranilate  (cytosol)
   Genes: 1123524.3.peg.5103

6. phosphoribosylanthranilate isomerase, EC 5.3.1.24
   N-(5-Phospho-D-ribosyl)anthranilate ⇌ 1-(2-Carboxyphenylamino)-1-deoxy-D-ribulose 5-phosphate  (cytosol)
   Genes: 1123524.3.peg.4449

7. indole-3-glycerol-phosphate synthase, EC 4.1.1.48
   1-(2-Carboxyphenylamino)-1-deoxy-D-ribulose 5-phosphate + H+ → C-(3-Indolyl)-glycerol 3-phosphate + CO2 + H2O  (cytosol)
   Genes: 1123524.3.peg.5104

8. tryptophan synthase (indoleglycerol phosphate), EC 4.2.1.20
   C-(3-Indolyl)-glycerol 3-phosphate + L-serine → Glyceraldehyde 3-phosphate + H2O + L-tryptophan  (cytosol)
   Genes: 1123524.3.peg.1879 or 1123524.3.peg.1880

9. L-Tryptophan Decarboxy-Lyase, EC 4.1.1.28
   H+ + L-tryptophan → CO2 + tryptaminium  (cytosol)
   Genes: ((g.24403.CDS.365)) or ((g.24403.CDS.2911))

10. Tryptophan 2-monooxygenase
   O2 + L-tryptophan ⇌ CO2 + H2O + Indole-3-acetamide  (cytosol)
   Genes: g.24403.CDS.1169

11. tryptophan synthase (indoleglycerol phosphate), EC 4.1.2.8, 4.2.1.20
   C-(3-Indolyl)-glycerol 3-phosphate → Glyceraldehyde 3-phosphate + Indole  (cytosol)
   Genes: 1123524.3.peg.1879 or 1123524.3.peg.1880

12. tryptophan synthase (indole), EC 4.2.1.122, 4.2.1.20
   Indole + L-serine → H2O + L-tryptophan  (cytosol)
   Genes: 1123524.3.peg.1879 or 1123524.3.peg.1880

13. anthranilate synthase 2, EC 4.1.3.27
   chorismate + Ammonium → anthranilate + H2O + H+ + pyruvate  (cytosol)
   Genes: 1123524.3.peg.5100 or 1123524.3.peg.5102

Genes: g.24403.CDS.2911, g.24403.CDS.4976, g.24403.CDS.438, g.24403.CDS.4947, g.24403.CDS.4773, g.24403.CDS.2225, 1123524.3.peg.5103, 1123524.3.peg.5100, 1123524.3.peg.5102, 1123524.3.peg.5104, g.24403.CDS.365, g.24403.CDS.1169, 1123524.3.peg.4449, 1123524.3.peg.1879, 1123524.3.peg.1880